# Valine, leucine and isoleucine degradation - Mesorhizobium sp. ANAO-SY3R2
KEGG pathway mess00280
Organism: Mesorhizobium sp. ANAO-SY3R2 (Prokaryotes > Bacteria > Alphaproteobacteria > Mesorhizobium)
Genes are placed on KEGG's reference pathway by orthology. The organism may not use every step.
Class: Metabolism > Amino acid metabolism

Leucine degradation, leucine => acetoacetate + acetyl-CoA (module M00036, complete in this genome)
Step 1: L-Leucine <=> 4-Methyl-2-oxopentanoate. L-Leucine + 2-Oxoglutarate <=> 4-Methyl-2-oxopentanoate + L-Glutamate (R01090, EC 2.6.1.42). Catalysed by branched-chain amino acid aminotransferase: ABSY17_09095, ABSY17_18315.
Step 2: 4-Methyl-2-oxopentanoate + Enzyme N6-(lipoyl)lysine => [Dihydrolipoyllysine-residue (2-methylpropanoyl)transferase] S-(3-methylbutanoyl)dihydrolipoyllysine. 4-Methyl-2-oxopentanoate + Thiamin diphosphate <=> 3-Methyl-1-hydroxybutyl-ThPP + CO2 (R07601, EC 1.2.4.4). Catalysed by 2-oxoisovalerate dehydrogenase E1 component subunit alpha: ABSY17_02105, ABSY17_06115; 2-oxoisovalerate dehydrogenase E1 component subunit beta: ABSY17_02110, ABSY17_06120; 2-oxoisovalerate dehydrogenase E1 component: ABSY17_03925. Then: 3-Methyl-1-hydroxybutyl-ThPP + Enzyme N6-(lipoyl)lysine <=> [Dihydrolipoyllysine-residue (2-methylpropanoyl)transferase] S-(3-methylbutanoyl)dihydrolipoyllysine + Thiamin diphosphate (R07602, EC 1.2.4.4). Catalysed by 2-oxoisovalerate dehydrogenase E1 component subunit alpha: ABSY17_02105, ABSY17_06115; 2-oxoisovalerate dehydrogenase E1 component subunit beta: ABSY17_02110, ABSY17_06120; 2-oxoisovalerate dehydrogenase E1 component: ABSY17_03925.
Step 3: [Dihydrolipoyllysine-residue (2-methylpropanoyl)transferase] S-(3-methylbutanoyl)dihydrolipoyllysine => 3-Methylbutanoyl-CoA + Enzyme N6-(dihydrolipoyl)lysine. 3-Methylbutanoyl-CoA + Enzyme N6-(dihydrolipoyl)lysine <=> CoA + [Dihydrolipoyllysine-residue (2-methylpropanoyl)transferase] S-(3-methylbutanoyl)dihydrolipoyllysine (R04097, EC 2.3.1.168). Catalysed by 2-oxoisovalerate dehydrogenase E2 component (dihydrolipoyl transacylase): ABSY17_02115, ABSY17_06125.
Step 4: Enzyme N6-(dihydrolipoyl)lysine => Enzyme N6-(lipoyl)lysine. Enzyme N6-(dihydrolipoyl)lysine + NAD+ <=> Enzyme N6-(lipoyl)lysine + NADH + H+ (R07618, EC 1.8.1.4). Catalysed by dihydrolipoyl dehydrogenase: lpdA (ABSY17_02120), lpdA (ABSY17_06130), lpdA (ABSY17_12690), lpdA (ABSY17_24895).
Step 5: From the product of step 3: 3-Methylbutanoyl-CoA => 3-Methylcrotonyl-CoA. 3-Methylbutanoyl-CoA + FAD <=> 3-Methylcrotonyl-CoA + FADH2 (R04095, EC 1.3.8.4, 1.3.8.7). Catalysed by acyl-CoA dehydrogenase: ABSY17_02090, ABSY17_02725, ABSY17_07215, ABSY17_13450; isovaleryl-CoA dehydrogenase: ABSY17_03600, ABSY17_17940.
Step 6: 3-Methylcrotonyl-CoA => 3-Methylglutaconyl-CoA. ATP + 3-Methylcrotonyl-CoA + HCO3- <=> ADP + Orthophosphate + 3-Methylglutaconyl-CoA (R04138, EC 6.4.1.4). Catalysed by 3-methylcrotonyl-CoA carboxylase alpha subunit: ABSY17_03580, ABSY17_17975; 3-methylcrotonyl-CoA carboxylase beta subunit: ABSY17_03585, ABSY17_17960.
Step 7: 3-Methylglutaconyl-CoA <=> (S)-3-Hydroxy-3-methylglutaryl-CoA. (S)-3-Hydroxy-3-methylglutaryl-CoA <=> 3-Methylglutaconyl-CoA + H2O (R02085, EC 4.2.1.18). Catalysed by methylglutaconyl-CoA hydratase: ABSY17_03615.
Step 8: (S)-3-Hydroxy-3-methylglutaryl-CoA => Acetoacetate. (S)-3-Hydroxy-3-methylglutaryl-CoA <=> Acetyl-CoA + Acetoacetate (R01360, EC 4.1.3.4). Catalysed by hydroxymethylglutaryl-CoA lyase: ABSY17_01985.

Propanoyl-CoA metabolism, propanoyl-CoA => succinyl-CoA (module M00741, complete in this genome)
Step 1: Propanoyl-CoA => (S)-Methylmalonyl-CoA. ATP + Propanoyl-CoA + HCO3- <=> ADP + Orthophosphate + (S)-Methylmalonyl-CoA (R01859, EC 6.4.1.3). Catalysed by propionyl-CoA carboxylase alpha subunit: ABSY17_24090; propionyl-CoA carboxylase beta subunit: ABSY17_24095.
Step 2: (S)-Methylmalonyl-CoA <=> (R)-Methylmalonyl-CoA. (R)-Methylmalonyl-CoA <=> (S)-Methylmalonyl-CoA (R02765, EC 5.1.99.1). Catalysed by methylmalonyl-CoA/ethylmalonyl-CoA epimerase: mce (ABSY17_11205).
Step 3: (R)-Methylmalonyl-CoA <=> Succinyl-CoA (R00833, EC 5.4.99.2). Catalysed by methylmalonyl-CoA mutase: scpA (ABSY17_24085).

Further reactions
- 3-Methyl-2-oxobutanoic acid + Thiamin diphosphate => 2-Methyl-1-hydroxypropyl-ThPP. 3-Methyl-2-oxobutanoic acid + Thiamin diphosphate <=> 2-Methyl-1-hydroxypropyl-ThPP + CO2 (R07599, EC 1.2.4.4). Catalysed by 2-oxoisovalerate dehydrogenase E1 component subunit alpha: ABSY17_02105, ABSY17_06115; 2-oxoisovalerate dehydrogenase E1 component subunit beta: ABSY17_02110, ABSY17_06120; 2-oxoisovalerate dehydrogenase E1 component: ABSY17_03925.
- 2-Methyl-1-hydroxypropyl-ThPP + Enzyme N6-(lipoyl)lysine <=> [Dihydrolipoyllysine-residue (2-methylpropanoyl)transferase] S-(2-methylpropanoyl)dihydrolipoyllysine + Thiamin diphosphate (R07600, EC 1.2.4.4). Catalysed by 2-oxoisovalerate dehydrogenase E1 component subunit alpha: ABSY17_02105, ABSY17_06115; 2-oxoisovalerate dehydrogenase E1 component subunit beta: ABSY17_02110, ABSY17_06120; 2-oxoisovalerate dehydrogenase E1 component: ABSY17_03925.
- (S)-3-Methyl-2-oxopentanoic acid + Thiamin diphosphate => 2-Methyl-1-hydroxybutyl-ThPP. (S)-3-Methyl-2-oxopentanoic acid + Thiamin diphosphate <=> 2-Methyl-1-hydroxybutyl-ThPP + CO2 (R07603, EC 1.2.4.4). Catalysed by 2-oxoisovalerate dehydrogenase E1 component subunit alpha: ABSY17_02105, ABSY17_06115; 2-oxoisovalerate dehydrogenase E1 component subunit beta: ABSY17_02110, ABSY17_06120; 2-oxoisovalerate dehydrogenase E1 component: ABSY17_03925.
- Enzyme N6-(lipoyl)lysine + 2-Methyl-1-hydroxybutyl-ThPP => [Dihydrolipoyllysine-residue (2-methylpropanoyl)transferase] S-(2-methylbutanoyl)dihydrolipoyllysine + Thiamin diphosphate. 2-Methyl-1-hydroxybutyl-ThPP + Enzyme N6-(lipoyl)lysine <=> [Dihydrolipoyllysine-residue (2-methylpropanoyl)transferase] S-(2-methylbutanoyl)dihydrolipoyllysine + Thiamin diphosphate (R07604, EC 1.2.4.4). Catalysed by 2-oxoisovalerate dehydrogenase E1 component subunit alpha: ABSY17_02105, ABSY17_06115; 2-oxoisovalerate dehydrogenase E1 component subunit beta: ABSY17_02110, ABSY17_06120; 2-oxoisovalerate dehydrogenase E1 component: ABSY17_03925.
- [Dihydrolipoyllysine-residue (2-methylpropanoyl)transferase] S-(2-methylbutanoyl)dihydrolipoyllysine => (S)-2-Methylbutanoyl-CoA + Enzyme N6-(dihydrolipoyl)lysine. (S)-2-Methylbutanoyl-CoA + Enzyme N6-(dihydrolipoyl)lysine <=> CoA + [Dihydrolipoyllysine-residue (2-methylpropanoyl)transferase] S-(2-methylbutanoyl)dihydrolipoyllysine (R03174, EC 2.3.1.168). Catalysed by 2-oxoisovalerate dehydrogenase E2 component (dihydrolipoyl transacylase): ABSY17_02115, ABSY17_06125.
- (S)-2-Methylbutanoyl-CoA => 2-Methylbut-2-enoyl-CoA. (S)-2-Methylbutanoyl-CoA + Acceptor <=> 2-Methylbut-2-enoyl-CoA + Reduced acceptor (R03172, EC 1.3.8.7). Catalysed by acyl-CoA dehydrogenase: ABSY17_02090, ABSY17_02725, ABSY17_07215, ABSY17_13450.
- 2-Methylbut-2-enoyl-CoA => (2S,3S)-3-Hydroxy-2-methylbutanoyl-CoA. (2S,3S)-3-Hydroxy-2-methylbutanoyl-CoA <=> 2-Methylbut-2-enoyl-CoA + H2O (R04204, EC 4.2.1.17). Catalysed by enoyl-CoA hydratase: ABSY17_21100; 3-hydroxyacyl-CoA dehydrogenase / enoyl-CoA hydratase / 3-hydroxybutyryl-CoA epimerase: ABSY17_20155.
- (2S,3S)-3-Hydroxy-2-methylbutanoyl-CoA <=> 2-Methylacetoacetyl-CoA. (2S,3S)-3-Hydroxy-2-methylbutanoyl-CoA + NAD+ <=> 2-Methylacetoacetyl-CoA + NADH + H+ (R04203, EC 1.1.1.35). Catalysed by 3-hydroxyacyl-CoA dehydrogenase / enoyl-CoA hydratase / 3-hydroxybutyryl-CoA epimerase: ABSY17_20155.
- 2-Methylacetoacetyl-CoA => Propanoyl-CoA + Acetyl-CoA. Propanoyl-CoA + Acetyl-CoA <=> CoA + 2-Methylacetoacetyl-CoA (R00927, EC 2.3.1.16). Catalysed by acetyl-CoA acyltransferase: ABSY17_13345, ABSY17_13465, ABSY17_23590.
- Acetyl-CoA <=> Acetoacetyl-CoA. 2 Acetyl-CoA <=> CoA + Acetoacetyl-CoA (R00238, EC 2.3.1.16, 2.3.1.9). Catalysed by acetyl-CoA C-acetyltransferase: ABSY17_01920, ABSY17_01950, ABSY17_04855, ABSY17_18360, ABSY17_20160; acetyl-CoA acyltransferase: ABSY17_13345, ABSY17_13465, ABSY17_23590.
- [Dihydrolipoyllysine-residue (2-methylpropanoyl)transferase] S-(2-methylpropanoyl)dihydrolipoyllysine => 2-Methylpropanoyl-CoA + Enzyme N6-(dihydrolipoyl)lysine. 2-Methylpropanoyl-CoA + Enzyme N6-(dihydrolipoyl)lysine <=> CoA + [Dihydrolipoyllysine-residue (2-methylpropanoyl)transferase] S-(2-methylpropanoyl)dihydrolipoyllysine (R02662, EC 2.3.1.168). Catalysed by 2-oxoisovalerate dehydrogenase E2 component (dihydrolipoyl transacylase): ABSY17_02115, ABSY17_06125.
- 2-Methylpropanoyl-CoA => 2-Methylprop-2-enoyl-CoA. 2-Methylpropanoyl-CoA + Acceptor <=> 2-Methylprop-2-enoyl-CoA + Reduced acceptor (R02661, EC 1.3.8.7). Catalysed by acyl-CoA dehydrogenase: ABSY17_02090, ABSY17_02725, ABSY17_07215, ABSY17_13450.
- 2-Methylprop-2-enoyl-CoA => (S)-3-Hydroxyisobutyryl-CoA. 2-Methylprop-2-enoyl-CoA + H2O <=> (S)-3-Hydroxyisobutyryl-CoA (R04224, EC 4.2.1.17). Catalysed by enoyl-CoA hydratase: ABSY17_21100; 3-hydroxyacyl-CoA dehydrogenase / enoyl-CoA hydratase / 3-hydroxybutyryl-CoA epimerase: ABSY17_20155.
- (S)-3-Hydroxyisobutyrate <=> (S)-Methylmalonate semialdehyde. (S)-3-Hydroxyisobutyrate + NAD+ <=> (S)-Methylmalonate semialdehyde + NADH + H+ (R05066, EC 1.1.1.31). Catalysed by 3-hydroxyisobutyrate dehydrogenase: mmsB (ABSY17_11565).
- (S)-Methylmalonate semialdehyde => Methylmalonate. (S)-Methylmalonate semialdehyde + NAD+ + H2O <=> Methylmalonate + NADH + H+ (R03869, EC 1.2.1.3). Catalysed by aldehyde dehydrogenase (NAD+): ABSY17_02055, ABSY17_03095, ABSY17_07050, ABSY17_07155, ABSY17_20525, ABSY17_22690.
- Methylmalonate => (R)-Methylmalonyl-CoA. Methylmalonate + CoA + ATP <=> (R)-Methylmalonyl-CoA + AMP + Diphosphate (R03383, EC 6.2.1.-). Catalysed by malonyl-CoA/methylmalonyl-CoA synthetase: ABSY17_02745.
- 3-Methylcrotonyl-CoA <=> 3-Hydroxyisovaleryl-CoA. 3-Hydroxyisovaleryl-CoA <=> 3-Methylcrotonyl-CoA + H2O (R04137, EC 4.2.1.17). Catalysed by enoyl-CoA hydratase: ABSY17_21100; 3-hydroxyacyl-CoA dehydrogenase / enoyl-CoA hydratase / 3-hydroxybutyryl-CoA epimerase: ABSY17_20155.
- Acetoacetate => Acetoacetyl-CoA. ATP + Acetoacetate + CoA <=> AMP + Diphosphate + Acetoacetyl-CoA (R01357, EC 6.2.1.16). Catalysed by acetoacetyl-CoA synthetase: ABSY17_19255.
- L-Valine <=> 3-Methyl-2-oxobutanoic acid. L-Valine + 2-Oxoglutarate <=> 3-Methyl-2-oxobutanoic acid + L-Glutamate (R01214, EC 2.6.1.42). Catalysed by branched-chain amino acid aminotransferase: ABSY17_09095, ABSY17_18315.
- 2-Methyl-3-oxopropanoate => Propanoyl-CoA. 2-Methyl-3-oxopropanoate + CoA + NAD+ <=> Propanoyl-CoA + CO2 + NADH + H+ (R00922, EC 1.2.1.27). Catalysed by malonate-semialdehyde dehydrogenase (acetylating) / methylmalonate-semialdehyde dehydrogenase: ABSY17_04715.
- L-Isoleucine <=> (S)-3-Methyl-2-oxopentanoic acid. L-Isoleucine + 2-Oxoglutarate <=> (S)-3-Methyl-2-oxopentanoic acid + L-Glutamate (R02199, EC 2.6.1.42). Catalysed by branched-chain amino acid aminotransferase: ABSY17_09095, ABSY17_18315.
- L-3-Aminoisobutanoate <=> (S)-Methylmalonate semialdehyde. L-Alanine + (S)-Methylmalonate semialdehyde <=> Pyruvate + L-3-Aminoisobutanoate (R04187, EC 2.6.1.18). Catalysed by beta-alanine--pyruvate transaminase: ABSY17_09965.

Other genes on the map
- ABSY17_24430: CoA transferase subunit
- ABSY17_24425: 3-oxoacid CoA-transferase subunit

Modules complete in this genome
- Leucine degradation, leucine => acetoacetate + acetyl-CoA (M00036)
- Propanoyl-CoA metabolism, propanoyl-CoA => succinyl-CoA (M00741)
